Sesquiterpenoid and triterpenoid biosynthesis in Mycobacterium gordonae
Subsystem of 1778.15 (emmamglass/ProbioticsAndWomensHealth), a genome-scale metabolic model of Mycobacterium gordonae. It holds 6 reactions and 4 genes.
The model file names no subsystems; reactions are grouped by the subsystem or pathway that their identifiers have in BiGG, VMH, KEGG or MetaCyc, so a group may be only a fragment of its pathway.
Identifiers like sdv:BN159_1442 are KEGG genes, often of other species, which seem to stand in for this genome's matching genes.

reaction | equation | compartment | EC | gene rule | PMID
Pentalenene,Nadph:Oxygen 13-Oxidoreductase | Pentalenene + 2 NADPH + 2 O2 + 2 H+ ⇌ (1R,3aR,5aS,8aR)-1,7,7-trimethyl-1,2,3,3a,5a,6,7,8-octahydrocyclopenta[c]pentalene-4-carbaldehyde + 3 H2O + 2 NADP | cytosol | 1.14.13.133 | sdv:BN159_1442 or ssia:A7J05_09235 or sci:B446_29700 | -
(+)-Epi-Isozizaene,Nadph:Oxygen Oxidoreductase (5S-Hydroxylating) | epi-Isozizaene + NADPH + O2 + H+ ⇌ (5S)-Albaflavenol + H2O + NADP | cytosol | 1.14.13.106 | sals:SLNWT_2071 | -
(5S)-Albaflavenol,Nadph:Oxygen 5-Oxidoreductase | NADPH + O2 + H+ + (5S)-Albaflavenol ⇌ Albaflavenone + 2 H2O + NADP | cytosol | 1.14.13.106 | sals:SLNWT_2071 | -
(5R)-Albaflavenol,Nadph:Oxygen 5-Oxidoreductase | NADPH + O2 + H+ + (5R)-Albaflavenol ⇌ 2 H2O + NADP + Albaflavenone | cytosol | 1.14.13.106 | sals:SLNWT_2071 | -
(+)-Epi-Isozizaene,Nadph:Oxygen Oxidoreductase (5R-Hydroxylating) | NADPH + O2 + H+ + epi-Isozizaene ⇌ (5R)-Albaflavenol + H2O + NADP | cytosol | 1.14.13.106 | sals:SLNWT_2071 | -
(2E,6E)-Farnesyl-Diphosphate Diphosphate-Lyase [(E)-Beta-Farnesene-Forming] | Farnesyldiphosphate → beta-Farnesene + PPi + H+ | cytosol | 4.2.3.47 | sals:SLNWT_2071 | -